blankName (saracardoso/Metabolic_Models): Acyl-CoA hydrolysis
Organism: Homo sapiens
62 reactions and 8 genes.

reaction | equation | compartment | EC | gene rule | PMID
MAR00154 | H2O + propanoyl-CoA → CoA + H+ + propanoate | cytosol | 3.1.2.2 | ACOT7 or ACOT2 or ACOT9 or BAAT or ACOT4 or ACOT1 or ACOT6 | 11013297, 11013297 Closed in the default model.
MAR00189 | H2O + lauroyl-CoA → CoA + H+ + lauric acid | cytosol | 3.1.2.2 | ACOT7 or ACOT2 or BAAT or ACOT4 or ACOT1 or ACOT6 | - Closed in the default model.
MAR00193 | H2O + tridecanoyl-CoA → CoA + H+ + tridecylic acid | cytosol | 3.1.2.2 | ACOT7 or ACOT2 or BAAT or ACOT4 or ACOT1 or ACOT6 | - Closed in the default model.
MAR00197 | H2O + myristoyl-CoA → CoA + H+ + myristic acid | cytosol | 3.1.2.2 | ACOT7 or ACOT2 or BAAT or ACOT4 or ACOT1 or ACOT6 | - Closed in the default model.
MAR00201 | (9E)-tetradecenoyl-CoA + H2O → (9E)-tetradecenoic acid + CoA + H+ | cytosol | 3.1.2.2 | ACOT7 or ACOT2 or BAAT or ACOT4 or ACOT1 or ACOT6 | - Closed in the default model.
MAR00206 | (7Z)-tetradecenoyl-CoA + H2O → (7Z)-tetradecenoic acid + CoA + H+ | cytosol | 3.1.2.2 | ACOT7 or ACOT2 or BAAT or ACOT4 or ACOT1 or ACOT6 | - Closed in the default model.
MAR00210 | 5-tetradecenoyl-CoA + H2O → CoA + H+ + physeteric acid | cytosol | 3.1.2.2 | ACOT7 or ACOT2 or BAAT or ACOT4 or ACOT1 or ACOT6 | - Closed in the default model.
MAR00214 | H2O + pentadecanoyl-CoA → CoA + H+ + pentadecylic acid | cytosol | 3.1.2.2 | ACOT7 or ACOT2 or BAAT or ACOT4 or ACOT1 or ACOT6 | - Closed in the default model.
MAR00223 | H2O + palmitoyl-CoA → CoA + H+ + palmitate | cytosol | 3.1.2.2 | ACOT7 or ACOT2 or BAAT or ACOT4 or ACOT1 or ACOT6 | - Closed in the default model.
MAR00230 | H2O + palmitoleoyl-CoA → CoA + H+ + palmitolate | cytosol | 3.1.2.2 | ACOT7 or ACOT2 or BAAT or ACOT4 or ACOT1 or ACOT6 | - Closed in the default model.
MAR00234 | 7-hexadecenoyl-CoA + H2O → 7-palmitoleic acid + CoA + H+ | cytosol | 3.1.2.2 | ACOT7 or ACOT2 or BAAT or ACOT4 or ACOT1 or ACOT6 | - Closed in the default model.
MAR00238 | H2O + heptadecanoyl-CoA → CoA + H+ + margaric acid | cytosol | 3.1.2.2 | ACOT7 or ACOT2 or BAAT or ACOT4 or ACOT1 or ACOT6 | - Closed in the default model.
MAR00242 | (10Z)-heptadecenoyl-CoA + H2O → (10Z)-heptadecenoic acid + CoA + H+ | cytosol | 3.1.2.2 | ACOT7 or ACOT2 or BAAT or ACOT4 or ACOT1 or ACOT6 | - Closed in the default model.
MAR00246 | 9-heptadecenoyl-CoA + H2O → 9-heptadecylenic acid + CoA + H+ | cytosol | 3.1.2.2 | ACOT7 or ACOT2 or BAAT or ACOT4 or ACOT1 or ACOT6 | - Closed in the default model.
MAR00250 | H2O + stearoyl-CoA → CoA + H+ + stearate | cytosol | 3.1.2.2 | ACOT7 or ACOT2 or BAAT or ACOT4 or ACOT1 or ACOT6 | 10092594, 9153233, 16103133, 16940157, 16103133, 16940157, 10578051, 16103133, 16940157, 16103133, 16940157, 16103133, 16940157, 16940157 Closed in the default model.
MAR00256 | (13Z)-octadecenoyl-CoA + H2O → (13Z)-octadecenoic acid + CoA + H+ | cytosol | 3.1.2.2 | ACOT7 or ACOT2 or BAAT or ACOT4 or ACOT1 or ACOT6 | - Closed in the default model.
MAR00260 | cis-vaccenoyl-CoA + H2O → cis-vaccenic acid + CoA + H+ | cytosol | 3.1.2.2 | ACOT7 or ACOT2 or BAAT or ACOT4 or ACOT1 or ACOT6 | - Closed in the default model.
MAR00264 | H2O + oleoyl-CoA → CoA + H+ + oleate | cytosol | 3.1.2.2 | ACOT7 or ACOT2 or BAAT or ACOT4 or ACOT1 or ACOT6 | -
MAR00268 | (9E)-octadecenoyl-CoA + H2O → CoA + elaidate + H+ | cytosol | 3.1.2.2 | ACOT7 or ACOT2 or BAAT or ACOT4 or ACOT1 or ACOT6 | - Closed in the default model.
MAR00272 | (7Z)-octadecenoyl-CoA + H2O → (7Z)-octadecenoic acid + CoA + H+ | cytosol | 3.1.2.2 | ACOT7 or ACOT2 or BAAT or ACOT4 or ACOT1 or ACOT6 | - Closed in the default model.
MAR00276 | (6Z,9Z)-octadecadienoyl-CoA + H2O → (6Z,9Z)-octadecadienoic acid + CoA + H+ | cytosol | 3.1.2.2 | ACOT7 or ACOT2 or BAAT or ACOT4 or ACOT1 or ACOT6 | - Closed in the default model.
MAR00280 | H2O + nonadecanoyl-CoA → CoA + H+ + nonadecylic acid | cytosol | 3.1.2.2 | ACOT7 or ACOT2 or BAAT or ACOT4 or ACOT1 or ACOT6 | - Closed in the default model.
MAR00284 | eicosanoyl-CoA + H2O → CoA + eicosanoate + H+ | cytosol | 3.1.2.2 | ACOT7 or ACOT2 or BAAT or ACOT4 or ACOT1 or ACOT6 | 10092594, 9153233, 16103133, 16940157, 16103133, 16940157, 10578051, 16103133, 16940157, 16103133, 16940157, 16103133, 16940157, 16940157 Closed in the default model.
MAR00290 | (13Z)-eicosenoyl-CoA + H2O → (13Z)-eicosenoic acid + CoA + H+ | cytosol | 3.1.2.2 | ACOT7 or ACOT2 or BAAT or ACOT4 or ACOT1 or ACOT6 | - Closed in the default model.
MAR00294 | (11Z)-eicosenoyl-CoA + H2O → cis-gondoic acid + CoA + H+ | cytosol | 3.1.2.2 | ACOT7 or ACOT2 or BAAT or ACOT4 or ACOT1 or ACOT6 | - Closed in the default model.
MAR00298 | 9-eicosenoyl-CoA + H2O → 9-eicosenoic acid + CoA + H+ | cytosol | 3.1.2.2 | ACOT7 or ACOT2 or BAAT or ACOT4 or ACOT1 or ACOT6 | - Closed in the default model.
MAR00302 | (8Z,11Z)-eicosadienoyl-CoA + H2O → 8,11-eicosadienoic acid + CoA + H+ | cytosol | 3.1.2.2 | ACOT7 or ACOT2 or BAAT or ACOT4 or ACOT1 or ACOT6 | - Closed in the default model.
MAR00306 | (5Z,8Z,11Z)-eicosatrienoyl-CoA + H2O → CoA + H+ + mead acid | cytosol | 3.1.2.2 | ACOT7 or ACOT2 or BAAT or ACOT4 or ACOT1 or ACOT6 | - Closed in the default model.
MAR00310 | H2O + heneicosanoyl-CoA → CoA + H+ + henicosanoic acid | cytosol | 3.1.2.2 | ACOT7 or ACOT2 or BAAT or ACOT4 or ACOT1 or ACOT6 | - Closed in the default model.
MAR00314 | docosanoyl-CoA + H2O → behenic acid + CoA + H+ | cytosol | 3.1.2.2 | ACOT7 or ACOT2 or BAAT or ACOT4 or ACOT1 or ACOT6 | 10092594, 9153233, 16103133, 16940157, 16103133, 16940157, 10578051, 16103133, 16940157, 16103133, 16940157, 16103133, 16940157, 16940157 Closed in the default model.
MAR00320 | (13Z)-docosenoyl-CoA + H2O → cis-erucic acid + CoA + H+ | cytosol | 3.1.2.2 | ACOT7 or ACOT2 or BAAT or ACOT4 or ACOT1 or ACOT6 | - Closed in the default model.
MAR00324 | (11Z)-docosenoyl-CoA + H2O → cis-cetoleic acid + CoA + H+ | cytosol | 3.1.2.2 | ACOT7 or ACOT2 or BAAT or ACOT4 or ACOT1 or ACOT6 | - Closed in the default model.
MAR00328 | H2O + tricosanoyl-CoA → CoA + H+ + tricosanoic acid | cytosol | 3.1.2.2 | ACOT7 or ACOT2 or BAAT or ACOT4 or ACOT1 or ACOT6 | - Closed in the default model.
MAR00332 | H2O + tetracosanoyl-CoA → CoA + H+ + lignocerate | cytosol | 3.1.2.2 | ACOT7 or ACOT2 or BAAT or ACOT4 or ACOT1 or ACOT6 | 10092594, 9153233, 16103133, 16940157, 16103133, 16940157, 10578051, 16103133, 16940157, 16103133, 16940157, 16103133, 16940157, 16940157 Closed in the default model.
MAR00338 | (15Z)-tetracosenoyl-CoA + H2O → CoA + H+ + nervonic acid | cytosol | 3.1.2.2 | ACOT7 or ACOT2 or BAAT or ACOT4 or ACOT1 or ACOT6 | - Closed in the default model.
MAR00342 | H2O + hexacosanoyl-CoA → cerotic acid + CoA + H+ | cytosol | 3.1.2.2 | ACOT7 or ACOT2 or BAAT or ACOT4 or ACOT1 or ACOT6 | - Closed in the default model.
MAR00346 | H2O + hexacosenoyl-CoA → CoA + H+ + ximenic acid | cytosol | 3.1.2.2 | ACOT7 or ACOT2 or BAAT or ACOT4 or ACOT1 or ACOT6 | - Closed in the default model.
MAR00350 | H2O + linolenoyl-CoA → CoA + H+ + linolenate | cytosol | 3.1.2.2 | ACOT7 or ACOT2 or BAAT or ACOT4 or ACOT1 or ACOT6 | - Closed in the default model.
MAR00354 | (6Z,9Z,12Z,15Z)-octadecatetraenoyl-CoA + H2O → CoA + H+ + stearidonic acid | cytosol | 3.1.2.2 | ACOT7 or ACOT2 or BAAT or ACOT4 or ACOT1 or ACOT6 | - Closed in the default model.
MAR00358 | (8Z,11Z,14Z,17Z)-eicosatetraenoyl-CoA + H2O → CoA + H+ + omega-3-arachidonic acid | cytosol | 3.1.2.2 | ACOT7 or ACOT2 or BAAT or ACOT4 or ACOT1 or ACOT6 | - Closed in the default model.
MAR00362 | (5Z,8Z,11Z,14Z,17Z)-eicosapentaenoyl-CoA + H2O → CoA + EPA + H+ | cytosol | 3.1.2.2 | ACOT7 or ACOT2 or BAAT or ACOT4 or ACOT1 or ACOT6 | - Closed in the default model.
MAR00366 | (7Z,10Z,13Z,16Z,19Z)-docosapentaenoyl-CoA + H2O → CoA + DPA + H+ | cytosol | 3.1.2.2 | ACOT7 or ACOT2 or BAAT or ACOT4 or ACOT1 or ACOT6 | - Closed in the default model.
MAR00370 | (9Z,12Z,15Z,18Z,21Z)-tetracosapentaenoyl-CoA + H2O → (9Z,12Z,15Z,18Z,21Z)-TPA + CoA + H+ | cytosol | 3.1.2.2 | ACOT7 or ACOT2 or BAAT or ACOT4 or ACOT1 or ACOT6 | - Closed in the default model.
MAR00374 | (6Z,9Z,12Z,15Z,18Z,21Z)-tetracosahexaenoyl-CoA + H2O → (6Z,9Z,12Z,15Z,18Z,21Z)-THA + CoA + H+ | cytosol | 3.1.2.2 | ACOT7 or ACOT2 or BAAT or ACOT4 or ACOT1 or ACOT6 | - Closed in the default model.
MAR00378 | (4Z,7Z,10Z,13Z,16Z,19Z)-docosahexaenoyl-CoA + H2O → CoA + DHA + H+ | cytosol | 3.1.2.2 | ACOT7 or ACOT2 or BAAT or ACOT4 or ACOT1 or ACOT6 | - Closed in the default model.
MAR00382 | (11Z,14Z,17Z)-eicosatrienoyl-CoA + H2O → (11Z,14Z,17Z)-eicosatrienoic acid + CoA + H+ | cytosol | 3.1.2.2 | ACOT7 or ACOT2 or BAAT or ACOT4 or ACOT1 or ACOT6 | - Closed in the default model.
MAR00386 | 13,16,19-docosatrienoyl-CoA + H2O → 13,16,19-docosatrienoic acid + CoA + H+ | cytosol | 3.1.2.2 | ACOT7 or ACOT2 or BAAT or ACOT4 or ACOT1 or ACOT6 | - Closed in the default model.
MAR00390 | 10,13,16,19-docosatetraenoyl-CoA + H2O → 10,13,16,19-docosatetraenoic acid + CoA + H+ | cytosol | 3.1.2.2 | ACOT7 or ACOT2 or BAAT or ACOT4 or ACOT1 or ACOT6 | - Closed in the default model.
MAR00394 | 12,15,18,21-tetracosatetraenoyl-CoA + H2O → 12,15,18,21-tetracosatetraenoic acid + CoA + H+ | cytosol | 3.1.2.2 | ACOT7 or ACOT2 or BAAT or ACOT4 or ACOT1 or ACOT6 | - Closed in the default model.
MAR00398 | H2O + linoleoyl-CoA → CoA + H+ + linoleate | cytosol | 3.1.2.2 | ACOT7 or ACOT2 or BAAT or ACOT4 or ACOT1 or ACOT6 | - Closed in the default model.
MAR00402 | gamma-linolenoyl-CoA + H2O → CoA + gamma-linolenate + H+ | cytosol | 3.1.2.2 | ACOT7 or ACOT2 or BAAT or ACOT4 or ACOT1 or ACOT6 | - Closed in the default model.
MAR00406 | dihomo-gamma-linolenoyl-CoA + H2O → CoA + dihomo-gamma-linolenate + H+ | cytosol | 3.1.2.2 | ACOT7 or ACOT2 or BAAT or ACOT4 or ACOT1 or ACOT6 | - Closed in the default model.
MAR00410 | arachidonyl-CoA + H2O → arachidonate + CoA + H+ | cytosol | 3.1.2.2 | ACOT7 or ACOT2 or BAAT or ACOT4 or ACOT1 or ACOT6 | - Closed in the default model.
MAR00414 | (7Z,10Z,13Z,16Z)-docosatetraenoyl-CoA + H2O → adrenic acid + CoA + H+ | cytosol | 3.1.2.2 | ACOT7 or ACOT2 or BAAT or ACOT4 or ACOT1 or ACOT6 | - Closed in the default model.
MAR00418 | (9Z,12Z,15Z,18Z)-tetracosatetraenoyl-CoA + H2O → (9Z,12Z,15Z,18Z)-TTA + CoA + H+ | cytosol | 3.1.2.2 | ACOT7 or ACOT2 or BAAT or ACOT4 or ACOT1 or ACOT6 | - Closed in the default model.
MAR00422 | (6Z,9Z,12Z,15Z,18Z)-tetracosapentaenoyl-CoA + H2O → (6Z,9Z,12Z,15Z,18Z)-TPA + CoA + H+ | cytosol | 3.1.2.2 | ACOT7 or ACOT2 or BAAT or ACOT4 or ACOT1 or ACOT6 | - Closed in the default model.
MAR00426 | (4Z,7Z,10Z,13Z,16Z)-docosapentaenoyl-CoA + H2O → (4Z,7Z,10Z,13Z,16Z)-DPA + CoA + H+ | cytosol | 3.1.2.2 | ACOT7 or ACOT2 or BAAT or ACOT4 or ACOT1 or ACOT6 | - Closed in the default model.
MAR00430 | (11Z,14Z)-eicosadienoyl-CoA + H2O → (11Z,14Z)-eicosadienoic acid + CoA + H+ | cytosol | 3.1.2.2 | ACOT7 or ACOT2 or BAAT or ACOT4 or ACOT1 or ACOT6 | - Closed in the default model.
MAR00434 | (13Z,16Z)-docosadienoyl-CoA + H2O → (13Z,16Z)-docosadienoic acid + CoA + H+ | cytosol | 3.1.2.2 | ACOT7 or ACOT2 or BAAT or ACOT4 or ACOT1 or ACOT6 | - Closed in the default model.
MAR00438 | 10,13,16-docosatrienoyl-CoA + H2O → 10,13,16-docosatriynoic acid + CoA + H+ | cytosol | 3.1.2.2 | ACOT7 or ACOT2 or BAAT or ACOT4 or ACOT1 or ACOT6 | - Closed in the default model.
MAR03475 | acetyl-CoA + H2O → acetate + CoA + H+ | peroxisome | 3.1.2.27 | ACOT8 | 10092594, 16756494
MAR03477 | formyl-CoA + H2O → CoA + formate + H+ | cytosol | - | - | 9166898